AGORA2 Escherichia coli EC1735: Others
Organism: Escherichia coli EC1735
6 reactions and 8 genes.

reaction | equation | compartment | EC | gene rule | PMID
Carnityl-CoA dehydratse | L-Carnitinyl-CoA ⇌ crotonobetainyl-CoA + H2O | cytosol | 4.2.1.149 | WP_001303785.1 or BE10_RS24285 | -
2,3-dihydroxybenzoate adenylate synthase | 2,3-Dihydroxybenzoate + ATP + H+ → (2,3-Dihydroxybenzoyl)adenylate + Diphosphate | cytosol | 2.7.7.58 | BE10_RS21480 | -
Protein arginine iminohydrolase | L-Arginyl-Protein + H2O + H+ ⇌ Ammonium + Protein L-citrulline | cytosol | - | BE10_RS21800 | -
NADPH protein-disulfide oxidoreductase | NADP+ + Protein dithiol ⇌ H+ + NADPH + Protein disulfide | cytosol | - | BE10_RS01435 | -
triphosphoribosyl-dephospho-CoA synthase | ATP + Dephospho-CoA + H+ ⇌ Adenine + 2-(5-triphosphoribosyl)-3-dephospho-CoA | cytosol | - | BE10_RS09690 or WP_001295473.1 | -
Peptide-methionine thioredoxin-disulfide S-oxidoreductase | H2O + Peptide-L-methionine + Oxidized thioredoxin ⇌ Peptide-L-methionine (R)-S-oxide + Reduced thioredoxin | cytosol | - | BE10_RS13790 | -